One subsystem of Peptostreptococcaceae_MAG_01_testmultiplegenomes (TheMEMOLab/SalmonMicrobialGenomeAtlas_SMGA), a genome-scale metabolic model of an organism or community that the file does not name: 10 reactions and 3 genes.
The model file names no subsystems; reactions are grouped by the subsystem or pathway that their identifiers have in BiGG, VMH, KEGG or MetaCyc, so a group may be only a fragment of its pathway.

- 2-Oxoglutarate + L-Tyrosine ⇌ L-Glutamate + 3-(4-Hydroxyphenyl)pyruvate in the cytosol. L tyrosine 2 oxoglutarate aminotransferase (EC 2.6.1.1, 2.6.1.5, 2.6.1.57), encoded by Peptostreptococcaceae_MAG_01__testmultiplegenomes.RAST.CDS.1024 or Peptostreptococcaceae_MAG_01__testmultiplegenomes.RAST.CDS.1024 or (Peptostreptococcaceae_MAG_01__testmultiplegenomes.RAST.CDS.1024 or Peptostreptococcaceae_MAG_01__testmultiplegenomes.RAST.CDS.1343) or Peptostreptococcaceae_MAG_01__testmultiplegenomes.RAST.CDS.1997.
- Chorismate → Isochorismate in the cytosol. chorismate hydroxymutase (EC 5.4.4.2, 5.4.99.6), encoded by unknown gene.
- 2-Succinyl-6-hydroxy-2,4-cyclohexadiene-1-carboxylate → H2O + O-Succinylbenzoate in the cytosol. 1R 6R 6 hydroxy 2 succinylcyclohexa 2 4 diene 1 carboxylate hydrolyase 2 succinylbenzoate forming (EC 4.2.1.113), encoded by unknown gene.
- ATP + CoA + O-Succinylbenzoate → H+ + Diphosphate + AMP + O-Succinylbenzoyl-CoA in the cytosol. O Succinylbenzoate CoA ligase AMP forming (EC 6.2.1.26), encoded by unknown gene.
- S-Adenosyl-L-methionine + 2-Octaprenyl-6-hydroxyphenol → H+ + S-Adenosyl-L-homocysteine + 2-Octaprenyl-6-methoxyphenol in the cytosol. S adenosyl L methionine 3 all trans octaprenylbenzene 1 2 diol 2 O methyltransferase (EC 2.1.1.222), encoded by unknown gene.
- S-Adenosyl-L-methionine + 2-Octaprenyl-6-methoxy-1,4-benzoquinone → H+ + S-Adenosyl-L-homocysteine + 2-Octaprenyl-3-methyl-6-methoxy-1,4-benzoquinone in the cytosol. R_rxn03397 (EC 2.1.1.201), encoded by unknown gene.
- H+ + O2 + NADPH + 2-Octaprenyl-3-methyl-6-methoxy-1,4-benzoquinone → H2O + NADP+ + ocmhmxbq in the cytosol. 2 Octaprenyl 3 methyl 6 methoxy 1 4 benzoquinone NADPH2 oxygen oxidoreductase (EC 1.14.13.-), encoded by unknown gene.
- S-Adenosyl-L-methionine + ocmhmxbq → H+ + S-Adenosyl-L-homocysteine + Ubiquinone-8 in the cytosol. R05614 (EC 2.1.1.64), encoded by unknown gene.
- 4-Hydroxybenzoate + All-trans-Octaprenyl diphosphate → H+ + Diphosphate + 3-Octaprenyl-4-hydroxybenzoate in the cytosol. all trans octaprenyl diphosphate 4 hydroxybenzoate 3 octaprenyltransferase (EC 2.5.1.-, 2.5.1.39), encoded by unknown gene.
- H+ + 3-Octaprenyl-4-hydroxybenzoate → CO2 + 2-Octaprenylphenol in the cytosol. 3 octaprenyl 4 hydroxybenzoate carboxy lyase (EC 4.1.1.-), encoded by unknown gene.

Genes: Peptostreptococcaceae_MAG_01__testmultiplegenomes.RAST.CDS.1024, Peptostreptococcaceae_MAG_01__testmultiplegenomes.RAST.CDS.1343, Peptostreptococcaceae_MAG_01__testmultiplegenomes.RAST.CDS.1997

Subsystem: Ubiquinone and other terpenoid-quinone biosynthesis